Genome-scale model of Yarrowia lipolytica W29 (yhong075-sketch/iyali26_gem): Galactose metabolism
Organism: Yarrowia lipolytica
5 reactions and 4 genes.

- ATP + D-galactose → 2 H+_p+1 + ADP + alpha-D-galactose 1-phosphate in the cytoplasm. galactokinase (EC 2.7.1.6), encoded by COBRAProtein354.
- 2 H+_p+1 + UTP + alpha-D-galactose 1-phosphate → diphosphate + UDP-D-galactose in the cytoplasm. galactose-1-phosphate uridylyltransferase (EC 2.7.7.10, 2.7.7.64, 2.7.7.9), encoded by COBRAProtein355.
- UDP-D-glucose + 2 H+_p+1 ⇌ UDP-D-galactose in the cytoplasm. UDPglucose 4-epimerase (EC 5.1.3.2), encoded by COBRAProtein655.
- UDP-D-glucose + alpha-D-galactose 1-phosphate + 4 H+_p+1 ⇌ UDP-D-galactose + D-glucose 1-phosphate in the cytoplasm. UDPglucose--hexose-1-phosphate uridylyltransferase (EC 2.7.7.12), encoded by COBRAProtein355.
- UTP + D-glucose 1-phosphate ⇌ 2 H+_p+1 + UDP-D-glucose + diphosphate in the cytoplasm. UTP-glucose-1-phosphate uridylyltransferase (EC 2.7.7.9, 2.7.7.23, 2.7.7.64, 2.7.7.33), encoded by COBRAProtein662.

Genes: COBRAProtein354, COBRAProtein355, COBRAProtein655, COBRAProtein662